Novobiocin biosynthesis - Brucella abortus S19
KEGG pathway bmc00401
Organism: Brucella abortus S19 (Prokaryotes > Bacteria > Alphaproteobacteria > Brucella)
The steps and any description are KEGG's general ones. This genome's genes are matched to them by orthology.
Class: Metabolism > Biosynthesis of other secondary metabolites

[Reactions]
- L-Tyrosine <=> 3-(4-Hydroxyphenyl)pyruvate. L-Tyrosine + 2-Oxoglutarate <=> 3-(4-Hydroxyphenyl)pyruvate + L-Glutamate (R00734, EC 2.6.1.1, 2.6.1.9). Catalysed by aspartate aminotransferase: BAbS19_I14120; histidinol-phosphate aminotransferase: BAbS19_I06160, BAbS19_I18660.
- Prephenate => 3-(4-Hydroxyphenyl)pyruvate. Prephenate + NAD+ <=> 3-(4-Hydroxyphenyl)pyruvate + CO2 + NADH + H+ (R01728, EC 1.3.1.12). Catalysed by cyclohexadieny/prephenate dehydrogenase: BAbS19_I18670.
